One subsystem of Lactobacillus brevis ATCC 14869 (Tjmoutinho/Lactobacillus), a genome-scale metabolic model of Levilactobacillus brevis ATCC 14869 = DSM 20054: 3 reactions and 4 genes.
The model file names no subsystems; reactions are grouped by the subsystem or pathway that their identifiers have in BiGG, VMH, KEGG or MetaCyc, so a group may be only a fragment of its pathway.

reaction | equation | compartment | EC | gene rule | PMID
ATP:acetate phosphotransferase | ATP + Acetate <=> ADP + Acetylphosphate | cytosol | 2.7.2.1, 2.7.2.15 | 649758_._3_._peg_._1560 or 649758_._3_._peg_._795 | -
acetyl-CoA:phosphate acetyltransferase | Phosphate + Acetyl-CoA <=> CoA + Acetylphosphate | cytosol | 2.3.1.8 | 649758_._3_._peg_._2040 | -
L-arginine:taurine amidinotransferase | L-Arginine + Taurine <=> Ornithine + Taurocyamine | cytosol | 2.1.4.1 | 649758_._3_._peg_._1619 | -

Genes: 649758_._3_._peg_._1560, 649758_._3_._peg_._795, 649758_._3_._peg_._1619, 649758_._3_._peg_._2040

Subsystem: Taurine and hypotaurine metabolism